Carotenoid biosynthesis in Mesorhizobium sp. LSHC432A00
Subsystem of 1287303.0 (lanl/friendlyNets), a genome-scale metabolic model of Mesorhizobium sp. LSHC432A00. It holds 3 reactions and 1 gene.
The model file names no subsystems; reactions are grouped by the subsystem or pathway that their identifiers have in BiGG, VMH, KEGG or MetaCyc, so a group may be only a fragment of its pathway.

reaction | equation | compartment | EC | gene rule | PMID
rxn01489_c0: Geranylgeranyl-diphosphate:geranylgeranyl-diphosphate geranylgeranyltransferase | 2 Geranylgeranyl diphosphate → PPi + H+ + Prephytoene diphosphate | cytosol | 2.5.1.32, 2.5.1.99 | ESX35208.1 | -
rxn02945_c0: prephytoene diphosphate:geranylgeranyl-diphosphate geranylgeranyltransferase | Prephytoene diphosphate → 15-cis-Phytoene + PPi + H+ | cytosol | 2.5.1.32 | ESX35208.1 | -
rxn05031_c0: prephytoene diphosphate:geranylgeranyl-diphosphate geranylgeranyltransferase | Prephytoene diphosphate → Phytoene + PPi + H+ | cytosol | 2.5.1.32 | ESX35208.1 | -